Transport, Peroxisomal in Saccharomyces cerevisiae S288C
Subsystem of lgmncmodiMM904_NADcorrected_1127_MTHFDi (tlawrence3/Tasmanian-Devil), a genome-scale metabolic model of Saccharomyces cerevisiae S288C. It holds 5 reactions.
The model file names no subsystems; reactions are grouped by the subsystem or pathway that their identifiers have in BiGG, VMH, KEGG or MetaCyc, so a group may be only a fragment of its pathway.

reaction | equation | compartment | EC | gene rule | PMID
Cystathione peroxisomal transport | L_Cystathionine [cytosol] ⇌ L_Cystathionine [peroxisome] | several | - | - | -
Homocysteine peroxisomal transport via proton symport | L_Homocysteine [cytosol] ⇌ L_Homocysteine [peroxisome] | several | - | - | -
Malateoxaloacetate shuttle | L_Malate [peroxisome] + Oxaloacetate [cytosol] ⇌ L_Malate [cytosol] + Oxaloacetate [peroxisome] | several | - | - | -
Oxidized thioredoxin peroxisomal transport via diffusion | Oxidized_thioredoxin [cytosol] ⇌ Oxidized_thioredoxin [peroxisome] | several | - | - | -
Reduced thioredoxin peroxisomal transport via diffusion | Reduced_thioredoxin [cytosol] ⇌ Reduced_thioredoxin [peroxisome] | several | - | - | -